One subsystem of Path2Models BMID000000142700, a genome-scale metabolic model of Clostridium stercorarium subsp. stercorarium (strain ATCC 35414 / DSM 8532 / NCIMB 11754): 1 reaction and 1 gene.
The model assigns no subsystems; reactions are grouped by the KEGG pathway of their KEGG reaction, so a group may be only a fragment of its pathway. Arrows are two-way because the pipeline did not curate directions.

1. (1S,2R)-1-C-(indol-3-yl)glycerol 3-phosphate D-glyceraldehyde-3-phosphate-lyase, EC 4.1.2.8, 4.2.1.20
   indole + D-glyceraldehyde 3-phosphate <=> (1S,2R)-1-C-(indol-3-yl)glycerol 3-phosphate(2-)  (intracellular)
   Genes: Clst_1926
   KEGG R02340

Subsystem: Benzoxazinoid biosynthesis